bsubtilis (hollowjellyfish0405/GEM-Analysis-gapseq-AlphaGEM-Zebrafish): L-ascorbate biosynthesis IV (animals, D-glucuronate pathway)
Organism: an organism or community that the file does not name
7 reactions and 1 gene.

- H+ + L-Ascorbate → L-xylo-Hexulonolactone in the cytosol. rxn00449 (EC 1.1.3.8), encoded by sp_Q796P5_Q796P5.
- H2O + Gluconolactone → H+ + GLCN in the cytosol. D-Glucono-1,5-lactone lactonohydrolase (EC 3.1.1.17), no gene assigned.
- H2O + L-Arabinono-1,5-lactone → H+ + L-Arabinonate in the cytosol. L-Arabinono-1,5-lactone lactonohydrolase (EC 3.1.1.17), no gene assigned.
- H2O + L-Gulonolactone ⇌ H+ + Gulonate in the cytosol. L-Gulono-1,4-lactone lactonohydrolase (EC 3.1.1.17), no gene assigned.
- O2 + L-Gulonolactone → H2O2 + L-xylo-Hexulonolactone in the cytosol. L-gulono-1,4-lactone:oxygen 2-oxidoreductase (EC 1.1.3.8), encoded by sp_Q796P5_Q796P5.
- H2O + 2-Oxepanone → H+ + 6-Hydroxyhexanoate in the cytosol. epsilon-Caprolactone lactonohydrolase (EC 3.1.1.17), no gene assigned.
- H2O + Dehydroascorbate → 2,3-Dioxo-L-gulonate in the cytosol. L-Dehydroascorbate lactonohydrolase (EC 3.1.1.17), no gene assigned.